One subsystem of Lactobacillus delbrueckii subsp. delbrueckii strain NBRC 3202 (Tjmoutinho/Lactobacillus), a genome-scale metabolic model of Lactobacillus delbrueckii subsp. delbrueckii: 4 reactions and 9 genes.
The model file names no subsystems; reactions are grouped by the subsystem or pathway that their identifiers have in BiGG, VMH, KEGG or MetaCyc, so a group may be only a fragment of its pathway.

reaction | equation | compartment | EC | gene rule | PMID
L-tyrosine carboxy-lyase (tyramine-forming) | H+ + L-Tyrosine => CO2 + Tyramine | cytosol | 4.1.1.25, 4.1.1.28 | 83684_._12_._peg_._888 | -
3,4-Dihydroxy-L-phenylalanine carboxy-lyase | H+ + L-Dopa <=> CO2 + Dopamine | cytosol | 4.1.1.25, 4.1.1.28 | 83684_._12_._peg_._888 | -
4-Hydroxyphenylpyruvate:oxygen oxidoreductase (decarboxylating) | O2 + 2 p-hydroxyphenylpyruvate <=> 2 CO2 + 2 4-Hydroxyphenylacetate | cytosol | 1.2.3.13 | 83684_._12_._peg_._1310 or 83684_._12_._peg_._1496 or 83684_._12_._peg_._1522 or 83684_._12_._peg_._1720 or 83684_._12_._peg_._1780 | -
3,4-Dihydroxyphenylethyleneglycol:NAD+ oxidoreductase | NAD + 3,4-Dihydroxyphenylethyleneglycol <=> NADH + H+ + 3,4-Dihydroxymandelaldehyde | cytosol | 1.1.1.1 | 83684_._12_._peg_._125 or 83684_._12_._peg_._1253 or 83684_._12_._peg_._715 | -

Genes: 83684_._12_._peg_._888, 83684_._12_._peg_._1310, 83684_._12_._peg_._1496, 83684_._12_._peg_._1522, 83684_._12_._peg_._1720, 83684_._12_._peg_._1780, 83684_._12_._peg_._125, 83684_._12_._peg_._1253, 83684_._12_._peg_._715

Subsystem: Tyrosine metabolism